Cysteine and methionine metabolism in Ureaplasma urealyticum
Subsystem of 2130.41 (emmamglass/PATHGENN), a genome-scale metabolic model of Ureaplasma urealyticum. It holds 10 reactions and 7 genes.
The model file names no subsystems; reactions are grouped by the subsystem or pathway that their identifiers have in BiGG, VMH, KEGG or MetaCyc, so a group may be only a fragment of its pathway.
Identifiers like upa:UPA3_0489 are KEGG genes, often of other species, which seem to stand in for this genome's matching genes.

reaction | equation | compartment | EC | gene rule | PMID
5'-methylthioadenosine nucleosidase | 5-Methylthioadenosine + H2O <-> 5-Methylthio-D-ribose + Adenine | cytosol | 3.2.2.16, 3.2.2.9 | upa:UPA3_0489 or uue:UUR10_0527 or uur:UU470 | -
S-Adenosyl-L-homocysteine homocysteinylribohydrolase | H2O + S-Adenosyl-homocysteine <-> S-Ribosylhomocysteine + Adenine | cytosol | 3.2.2.9 | upa:UPA3_0489 or uue:UUR10_0527 or uur:UU470 | -
2-keto-4-methylthiobutyrate transamination | 4-methylthio 2-oxobutyrate + L-Glutamate <-> 2-Oxoglutarate + L-Methionine | cytosol | 2.6.1.5, 2.6.1.57 | mdv:C5Q96_00430 | -
L-cysteine:2-oxoglutarate aminotransferase | 2-Oxoglutarate + L-Cysteine <-> D-Glutamate + Mercaptopyruvate | cytosol | 2.6.1.1 | - | -
3-Mercaptopyruvate:cyanide sulfurtransferase | Mercaptopyruvate + Sulfite <-> Pyruvate + H2S2O3 | cytosol | 2.8.1.2 | - | -
Methionine Adenosyltransferase | L-Methionine + H2O + ATP -> S-Adenosyl-L-methionine + Phosphate + PPi + H+ | cytosol | 2.5.1.6 | uue:UUR10_0456 | -
DNA (cytosine-5-)-methyltransferase | DNA cytosine + S-Adenosyl-L-methionine <-> DNA 5-methylcytosine + S-Adenosyl-homocysteine + H+ | cytosol | 2.1.1.37 | uue:UUR10_0587 or rto:RTO_14860 | -
5-Methyltetrahydrofolate:L-homocysteine S-methyltransferase | 5-Methyltetrahydrofolate + Homocysteine <-> L-Methionine + Tetrahydrofolate | cytosol | 2.1.1.13 | - | -
L-Methionine Methanethiol-Lyase (Deaminating;2-Oxobutanoate-Forming) | H2O + L-Methionine -> 2-Oxobutyrate + NH3 + MTTL | cytosol | 4.4.1.11 | - | -
L-Cysteine Hydrogen-Sulfide-Lyase (Deaminating; Pyruvate-Forming) | H2O + L-Cysteine -> H2S + NH3 + Pyruvate + H+ | cytosol | 4.1.99.1, 4.4.1.1, 4.4.1.28 | - | -

Genes: uue:UUR10_0456, upa:UPA3_0489, uue:UUR10_0527, uur:UU470, uue:UUR10_0587, rto:RTO_14860, mdv:C5Q96_00430